One subsystem of Lactobacillus_SEED_model (itsamit/BovineGut), a genome-scale metabolic model of an organism or community that the file does not name: 8 reactions and 9 genes.
The model file names no subsystems; reactions are grouped by the subsystem or pathway that their identifiers have in BiGG, VMH, KEGG or MetaCyc, so a group may be only a fragment of its pathway.

1. (S)-2-Methyl-3-oxopropanoyl-CoA:pyruvate carboxyltransferase, EC 2.1.3.1
   Pyruvate + D-methylmalonyl-CoA ⇌ Oxaloacetate + Propionyl-CoA  (cytosol_0)
   Genes: fig|6666666.1104740.peg.1305

2. Malonyl CoA pyruvate carboxytransferase, EC 2.1.3.1
   Pyruvate + Malonyl-CoA ⇌ Acetyl-CoA + Oxaloacetate  (cytosol_0)
   Genes: fig|6666666.1104740.peg.1305

3. propanoyl CoA formate C propanoyltransferase, EC 2.3.1.-, 2.3.1.54
   CoA + 2-Oxobutyrate ⇌ Formate + Propionyl-CoA  (cytosol_0)
   Genes: fig|6666666.1104740.peg.558

4. propanoyl CoA phosphate propanoyltransferase, EC 2.3.1.-, 2.3.1.222, 2.3.1.8
   Phosphate + Propionyl-CoA ⇌ CoA + Propionyl phosphate  (cytosol_0)
   Genes: fig|6666666.1104740.peg.2004

5. ATP propanoate phosphotransferase, EC 2.7.2.1, 2.7.2.15
   ATP + Propionate ⇌ ADP + Propionyl phosphate  (cytosol_0)
   Genes: fig|6666666.1104740.peg.533 or fig|6666666.1104740.peg.1478

6. 3 oxopropanoate NADP plus oxidoreductase CoA malonylating, EC 1.2.1.-, 1.2.1.18, 1.2.1.75
   NADP + CoA + 3-Oxopropanoate ⇌ NADPH + H+ + Malonyl-CoA  (cytosol_0)
   Genes: fig|6666666.1104740.peg.1033

7. (S)-Methylmalonyl-CoA hydrolase, EC 3.1.2.17
   H2O + D-methylmalonyl-CoA ⇌ CoA + H+ + Methylmalonate  (cytosol_0)
   Genes: fig|6666666.1104740.peg.554

8. 2-Hydroxybutyrate:NAD+ oxidoreductase, EC 1.1.1.27
   NAD + 2-Hydroxybutyrate ⇌ NADH + H+ + 2-Oxobutyrate  (cytosol_0)
   Genes: fig|6666666.1104740.peg.1623 or fig|6666666.1104740.peg.2034

Genes: fig|6666666.1104740.peg.1305, fig|6666666.1104740.peg.558, fig|6666666.1104740.peg.1033, fig|6666666.1104740.peg.2004, fig|6666666.1104740.peg.533, fig|6666666.1104740.peg.1478, fig|6666666.1104740.peg.554, fig|6666666.1104740.peg.1623, fig|6666666.1104740.peg.2034

Subsystem: Propanoate metabolism